Organism: Saccharomyces cerevisiae
Category: Metabolite Pathway / Metabolic

Summary:
The biosynthesis of cardiolipin (CL) begins in the endoplasmic reticulum. Glycerone phosphate interacts with an NADPH resulting in the release of NADP and glycerol 3-phosphate. Glycerol 3-phosphate reacts with glycerol-3-phosphate O-acyltransferase resulting in the release of 1-acyl-sn-glycerol 3-phosphate (lysophosphatidic acid or LysoPA). The resulting compound reacts with an acyl-CoA via lysophosphatidate acyltransferase, resulting in the release of a phosphatidic acid (PA or 1,2-diacyl-sn-glycerol 3-phosphate). Phosphatidic acid is transported to the mitochondrial outer membrane. Once in, it gets transported into the mitochondrial inner membrane. The phosphatidic acid reacts with cytidine triphosphate through a phosphatidate cytidyltransferase resulting in the release of a CDP-diacylglycerol (CDP-DG). The resulting compound reacts with a glycerol 3-phosphate through a CDP-diacylglycerol-glycerol-3-phosphate 3-phosphatidyltransferase resulting in the release of cytidine monophosphate and phosphatidylglycerophosphate (PGP). PGP reacts with phosphatidylglycerophosphatase GEP4 resulting in the release of phosphatidylglycerol (PG). PG reacts with a CDP-DG through a cardiolipin synthase resulting in the release of CL and cytidine monophosphate. Cardiolipin remodelling begins with the removal of an acyl chain to form 1-monolysocardiolipin (1-MLCL) via the lipase Cld1p. This is followed by the enzyme Taz1p transferring an acyl chain from a phospholipid (e.g. phosphatidylcholine) to reform cardiolipin.

Reactions and transport:
1. Hydrogen Ion + Glycerone phosphate + NADPH => NADP + Glycerol 3-phosphate
2. (2E)-Hexadecenoyl-CoA + Glycerol 3-phosphate => Coenzyme A + 1-palmitoylglycerol 3-phosphate; catalysed by Glycerol-3-phosphate O-acyltransferase (GPT2, SCT1)
3. Palmityl-CoA + 1-palmitoylglycerol 3-phosphate => Coenzyme A + PA(12:0/14:1(11Z)); catalysed by oleoyl-CoA: lysophosphatidate acyltransferase (LOA1, ALE1, TGL4, SLC1, TGL5)
4. Transport: PA(12:0/14:1(11Z)) [Endoplasmic Reticulum] => PA(12:0/14:1(11Z)) [Mitochondrial Outer Membrane]; transporter: ERMES COMPLEX (MMM1, MDM12, MDM10, MDM34)
5. Transport: PA(12:0/14:1(11Z)) [Mitochondrial Outer Membrane] => PA(12:0/14:1(11Z)) [Inner Membrane]; transporter: Ups1/Mdm35p heterodimer (UPS1, MDM35)
6. PA(12:0/14:1(11Z)) + Cytidine triphosphate + Hydrogen Ion => CDP-DG(12:0/14:1(11Z)) + Pyrophosphate; catalysed by Phosphatidate cytidylyltransferase (CDS1, TAM41); EC 2.7.7.41
7. CDP-DG(12:0/14:1(11Z)) + Glycerol 3-phosphate => Cytidine monophosphate + PGP(16:0/16:0) + Hydrogen Ion; catalysed by CDP-diacylglycerol--glycerol-3-phosphate 3-phosphatidyltransferase (PGS1); EC 2.7.8.5
8. Water + PGP(16:0/16:0) => PG(16:0/16:0) + Phosphate; catalysed by Phosphatidylglycerophosphatase GEP4, mitochondrial (GEP4); EC 3.1.3.27
9. PG(16:0/16:0) + CDP-DG(15:1(9Z)/25:1(11Z)) => Cytidine monophosphate + CL(12:0/14:1(11Z)/15:1(9Z)/25:1(11Z)) + Hydrogen Ion; catalysed by Cardiolipin synthase (CMP-forming) (CRD1); EC 2.7.8.41
10. CL(12:0/14:1(11Z)/15:1(9Z)/25:1(11Z)) => CL(12:0/14:1(11Z)/15:1(9Z)/25:1(11Z)) (the change is not specified)
11. CL(12:0/14:1(11Z)/15:1(9Z)/25:1(11Z)) => 1-MLCL(0:0/16:0/16:0/16:0); catalysed by lipase Cldp1 (CENPK1137D_3078)
12. 1-MLCL(0:0/16:0/16:0/16:0) => 2-MLCL(16:0/16:0/16:0/0:0)
13. 2-MLCL(16:0/16:0/16:0/0:0) => 2-MLCL(16:0/16:0/16:0/0:0) (the change is not specified)
14. 2-MLCL(16:0/16:0/16:0/0:0) => CL(12:0/14:1(11Z)/15:1(9Z)/25:1(11Z)); catalysed by transacylase Taz1p (CENPK1137D_1833)

Proteins:
Glycerol-3-phosphate O-acyltransferase 2 (GPT2, P36148); Glycerol-3-phosphate O-acyltransferase 1 (SCT1, P32784); acyl-CoA:lyso-phospholipid acyltransferase (ALE1, Q08548); Probable 1-acyl-sn-glycerol-3-phosphate acyltransferase (SLC1, P33333); Lipase 4 (TGL4, P36165); Lysophosphatidic acid:oleoyl-CoA acyltransferase 1 (LOA1, Q06508); Lipase 5 (TGL5, Q12043); CDP-diacylglycerol--glycerol-3-phosphate 3-phosphatidyltransferase (PGS1, P25578); Phosphatidate cytidylyltransferase, mitochondrial (TAM41, P53230); Phosphatidylglycerophosphatase GEP4, mitochondrial (GEP4, P38812); Protein UPS1, mitochondrial (UPS1, Q05776); Mitochondrial distribution and morphology protein 34 (MDM34, P53083); Phosphatidate cytidylyltransferase (CDS1, P38221); Mitochondrial distribution and morphology protein 35 (MDM35, O60200); Maintenance of mitochondrial morphology protein 1 (MMM1, P41800); Mitochondrial distribution and morphology protein 10 (MDM10, P18409); Mitochondrial distribution and morphology protein 12 (MDM12, Q92328); Cardiolipin synthase (CMP-forming) (CRD1, Q07560); lipase Cldp1 (CENPK1137D_3078, N1P9W4); transacylase Taz1p (CENPK1137D_1833, N1NWI7)

Metabolites:
(2E)-Hexadecenoyl-CoA; 1-MLCL(0:0/16:0/16:0/16:0); 1-palmitoylglycerol 3-phosphate; 2-MLCL(16:0/16:0/16:0/0:0); CDP-DG(12:0/14:1(11Z)); CDP-DG(15:1(9Z)/25:1(11Z)); CL(12:0/14:1(11Z)/15:1(9Z)/25:1(11Z)); Coenzyme A; Cytidine monophosphate; Cytidine triphosphate; Glycerol 3-phosphate; Glycerone phosphate; Hydrogen Ion; NADP; NADPH; PA(12:0/14:1(11Z)); PG(16:0/16:0); PGP(16:0/16:0); Palmityl-CoA; Phosphate; Pyrophosphate; Water

References:
PMID 8196651, PMID 7961476, PMID 15210723, PMID 7476212, PMID 8789261, PMID 9169874, PMID 11544256, PMID 8196765, PMID 24374639, PMID 7608137, PMID 1332308, PMID 8972579, PMID 8203164

Pathway: Cardiolipin Biosynthesis CL(12:0/14:1(11Z)/15:1(9Z)/25:1(11Z)) (SMP0005613, PW006411)